# Biotin metabolism - Hymenobacter sp. NBH84
KEGG pathway hyme00780
Organism: Hymenobacter sp. NBH84
Projected from a reference pathway through KEGG orthologs, so not all of it need apply to this organism.
Only part of this genome's gene assignments is listed here.
Class: Metabolism > Metabolism of cofactors and vitamins

Reactions
* Malonyl-[acp] methyl ester => 3-Ketoglutaryl-[acp] methyl ester. Malonyl-[acp] methyl ester + Malonyl-[acyl-carrier protein] <=> 3-Ketoglutaryl-[acp] methyl ester + CO2 + Acyl-carrier protein (R10115, EC 2.3.1.179). Catalysed by 3-oxoacyl-[acyl-carrier-protein] synthase II: fabF (F1C16_01720).
* Glutaryl-[acp] methyl ester => 3-Ketopimeloyl-[acp] methyl ester. Glutaryl-[acp] methyl ester + Malonyl-[acyl-carrier protein] <=> 3-Ketopimeloyl-[acp] methyl ester + CO2 + Acyl-carrier protein (R10119, EC 2.3.1.179). Catalysed by 3-oxoacyl-[acyl-carrier-protein] synthase II: fabF.
